L-proline degradation I in Stanieria cyanosphaera
Subsystem of Stanieria-Cyanosphaera (paromita98/RECONSTRUCTION-OF-GENOME-SCALE-METABOLIC-MODEL), a genome-scale metabolic model of Stanieria cyanosphaera. It holds 8 reactions and 1 gene.

1. L-Glutamate 5-semialdehyde:NAD+ oxidoreductase, EC 1.2.1.88, 1.5.1.12
   H2O + NAD + L-Glutamate5-semialdehyde -> 2 H+ + NADH + L-Glutamate  (cytosol)
   Genes: NC_019748_1_2866264_2867790
   KEGG R00245; MetaNetX MNXR103352

2. L-glutamate 5-semialdehyde dehydratase (spontaneous)
   L-Glutamate5-semialdehyde -> H2O + H+ + 1-Pyrroline-5-carboxylate  (cytosol)
   KEGG R03314; MetaNetX MNXR99897

3. (S)-1-pyrroline-5-carboxylate:NAD+ oxidoreductase, EC 1.2.1.88, 1.5.1.12
   2 H2O + NAD + 1-Pyrroline-5-carboxylate -> H+ + NADH + L-Glutamate  (cytosol)
   Genes: NC_019748_1_2866264_2867790
   KEGG R00707; MetaNetX MNXR102301

4. (S)-1-pyrroline-5-carboxylate:NADP+ oxidoreductase, EC 1.2.1.88, 1.5.1.12
   2 H2O + NADP + 1-Pyrroline-5-carboxylate -> H+ + L-Glutamate + NADPH  (cytosol)
   Genes: NC_019748_1_2866264_2867790
   KEGG R00708; MetaNetX MNXR106651

5. L-1-Pyrroline-3-hydroxy-5-carboxylate:NAD+ oxidoreductase, EC 1.2.1.88, 1.5.1.12
   2 H2O + NAD + 3-Hydroxy-L-1-pyrroline-5-carboxylate <-> H+ + NADH + 4-Hydroxy-L-glutamate  (cytosol)
   Genes: NC_019748_1_2866264_2867790

6. L-1-Pyrroline-3-hydroxy-5-carboxylate:NADP+ oxidoreductase, EC 1.2.1.88, 1.5.1.12
   2 H2O + NADP + 3-Hydroxy-L-1-pyrroline-5-carboxylate <-> H+ + NADPH + 4-Hydroxy-L-glutamate  (cytosol)
   Genes: NC_019748_1_2866264_2867790

7. L-erythro-4-Hydroxyglutamate:NAD+ oxidoreductase, EC 1.2.1.88, 1.5.1.12
   2 H+ + NADH + 4-Hydroxy-L-glutamate <-> H2O + NAD + L-4-Hydroxyglutamatesemialdehyde  (cytosol)
   Genes: NC_019748_1_2866264_2867790

8. proline oxidase, EC 1.5.1.2
   L-Proline + Ubiquinone-8 -> H+ + 1-Pyrroline-5-carboxylate + Ubiquinol-8  (cytosol)